Steroid degradation - Vibrio cholerae O1 2012EL-2176
KEGG pathway vcq00984
Organism: Vibrio cholerae O1 2012EL-2176 (Prokaryotes > Bacteria > other Gammaproteobacteria > Vibrio)
The steps and any description are KEGG's general ones. This genome's genes are matched to them by orthology.
Class: Metabolism > Xenobiotics biodegradation and metabolism

Reactions
3-[(3aS,4S,5R,7aS)-5-Hydroxy-7a-methyl-1-oxooctahydro-1H-inden-4-yl]-3-oxopropanoyl-CoA => Acetyl-CoA + (3aS,4S,5R,7aS)-5-Hydroxy-7a-methyl-1-oxooctahydro-1H-indene-4-carboxyl-CoA. 3-[(3aS,4S,5R,7aS)-5-Hydroxy-7a-methyl-1-oxooctahydro-1H-inden-4-yl]-3-oxopropanoyl-CoA + CoA <=> (3aS,4S,5R,7aS)-5-Hydroxy-7a-methyl-1-oxooctahydro-1H-indene-4-carboxyl-CoA + Acetyl-CoA (R13479, EC 2.3.1.16). Catalysed by acetyl-CoA acyltransferase: EN18_08565, fadA (EN18_17620).
9-Carboxy-6-methyl-3,7-dioxononanoyl-CoA => Acetyl-CoA + 7-Carboxy-4-methyl-5-oxoheptanoyl-CoA. 9-Carboxy-6-methyl-3,7-dioxononanoyl-CoA + CoA <=> 7-Carboxy-4-methyl-5-oxoheptanoyl-CoA + Acetyl-CoA (R13483, EC 2.3.1.16). Catalysed by acetyl-CoA acyltransferase: EN18_08565, fadA.
3,24-Dioxocholest-4-en-26-oyl-CoA => Propanoyl-CoA + 3-Oxochol-4-en-24-oyl-CoA. 3,24-Dioxocholest-4-en-26-oyl-CoA + CoA <=> 3-Oxochol-4-en-24-oyl-CoA + Propanoyl-CoA (R13467, EC 2.3.1.16). Catalysed by acetyl-CoA acyltransferase: EN18_08565, fadA.
3,22-Dioxochol-4-en-24-oyl-CoA => Acetyl-CoA + 3-Oxopregnene-20-carboxyl-CoA. 3,22-Dioxochol-4-en-24-oyl-CoA + CoA <=> 3-Oxopregnene-20-carboxyl-CoA + Acetyl-CoA (R13471, EC 2.3.1.16). Catalysed by acetyl-CoA acyltransferase: EN18_08565, fadA.
